Inorganic Ion Transport and Metabolism in an organism or community that the file does not name
Subsystem of SRR9206002.asm1 (Gibbons-Lab/2021_microbiome_course_data), a genome-scale metabolic model of an organism or community that the file does not name. It holds 48 reactions and 45 genes.
The model file names no subsystems; reactions are grouped by the subsystem or pathway that their identifiers have in BiGG, VMH, KEGG or MetaCyc, so a group may be only a fragment of its pathway.

1. Calcium / sodium antiporter (1:1) (CAt6pp)
   Calcium [cytosol] + Sodium [periplasm] ⇌ Calcium [periplasm] + Sodium [cytosol]
   Rhea 29255, 29256; MetaNetX MNXR96460

2. FMNH2-dependent monooxygenase (methanesulfonate) (FDMO2), EC 1.14.14.34, 1.14.14.5
   Reduced FMN + Methanesulfonate + O2 → Formaldehyde + FMN C17H19N4O9P + H2O + H+ + Sulfite  (cytosol)
   Rhea 29307, 29308; KEGG R10206; MetaNetX MNXR99487

3. Iron (II) transport via ABC system (periplasm) (FE2abcpp)
   ATP [cytosol] + Fe2+ [periplasm] + H2O [cytosol] → ADP [cytosol] + Fe2+ [cytosol] + H+ [cytosol] + Phosphate [cytosol]
   Genes: k141_22_51 or (k141_8_26 and k141_8_27)
   MetaNetX MNXR99504

4. Iron (+2) transport in via permease (no H+) (FE2tpp)
   Fe2+ [periplasm] → Fe2+ [cytosol]
   Genes: k141_43_243
   Rhea 28486, 28487; MetaNetX MNXR99505

5. Iron transport from ferric-dicitrate via ABC system (periplasm) (FE3DCITabcpp)
   ATP [cytosol] + Fe(III)dicitrate [periplasm] + H2O [cytosol] → ADP [cytosol] + 2 Citrate [cytosol] + Iron (Fe3+) [cytosol] + H+ [cytosol] + Phosphate [cytosol]
   Genes: k141_15_145 or k141_17_37 or (k141_15_145 and k141_15_147)
   MetaNetX MNXR99508

6. Fe-enterobactin transport via ABC system (periplasm) (FEENTERabcpp), EC 3.6.3.34
   ATP [cytosol] + Fe-enterobactin [periplasm] + H2O [cytosol] → ADP [cytosol] + Fe-enterobactin [cytosol] + H+ [cytosol] + Phosphate [cytosol]
   Genes: k141_15_145 or k141_8_26
   MetaNetX MNXR99546

7. Fe-enterobactin reduction (Fe(III)-unloading) (FEENTERR3)
   2 Fe-enterobactin + Reduced riboflavin → 2 Enterochelin + 2 Fe2+ + 2 H+ + Riboflavin C17H20N4O6  (cytosol)
   MetaNetX MNXR99545

8. Enterochelin transport (secretion periplasm) (FEENTERtex)
   Enterochelin [periplasm] + H+ [periplasm] → Enterochelin [extracellular space] + H+ [cytosol]
   MetaNetX MNXR99548

9. Ferroxidase (FEROpp), EC 1.16.3.1
   4 Fe2+ + 4 H+ + O2 → 4 Iron (Fe3+) + 2 H2O  (periplasm)
   Rhea 11148, 11149; KEGG R00078; MetaNetX MNXR99561

10. Mercury (Hg+2) ABC transporter (periplasm) (HG2abcpp)
   ATP [cytosol] + H2O [cytosol] + Mercury charged 2 [cytosol] → ADP [cytosol] + H+ [cytosol] + Mercury charged 2 [periplasm] + Phosphate [cytosol]
   Genes: k141_22_58
   MetaNetX MNXR100623

11. Magnesium (+2) transport in via diffusion (MG2tpp)
   Magnesium [periplasm] → Magnesium [cytosol]
   Genes: k141_17_64
   Rhea 29827, 29828; MetaNetX MNXR101507

12. Magnesium (Mg+2) ABC transporter (ubtake, periplasm) (MG2uabcpp), EC 3.6.3.2
   ATP [cytosol] + H2O [cytosol] + Magnesium [periplasm] → ADP [cytosol] + H+ [cytosol] + Magnesium [cytosol] + Phosphate [cytosol]
   Genes: k141_36_40
   Rhea 10260, 10261; MetaNetX MNXR101505

13. Manganese transport in via permease (no H+) (MN2tpp)
   Manganese [periplasm] → Manganese [cytosol]
   Genes: k141_43_243
   Rhea 28699, 28700; MetaNetX MNXR101670

14. Manganese Mn2 transport via ABC system periplasm (MNabc_1), EC 3.6.3.35
   ATP [cytosol] + H2O [cytosol] + Manganese [periplasm] → ADP [cytosol] + H+ [cytosol] + Manganese [cytosol] + Phosphate [cytosol]
   Genes: k141_41_55 or (k141_8_24 and k141_8_26) or (k141_8_26 and k141_8_27)
   Rhea 17365, 17366; MetaNetX MNXR101680

15. Sodium transport out via proton antiport (cytoplasm to periplasm) (NAt3pp)
   H+ [periplasm] + Sodium [cytosol] → H+ [cytosol] + Sodium [periplasm]
   Genes: k141_16_139 or k141_1_38
   Rhea 29419, 29420; MetaNetX MNXR101803

16. Ammonia reversible transport (periplasm) (NH4tpp)
   Ammonium [periplasm] ⇌ Ammonium [cytosol]
   Genes: none (spontaneous)
   Rhea 28747, 28748; MetaNetX MNXR101950

17. O2 transport via diffusion (periplasm) (O2tpp)
   O2 [periplasm] ⇌ O2 [cytosol]
   Genes: none (spontaneous)
   MetaNetX MNXR102090

18. Phosphate transport via ABC system (uptake, periplasm) (PIuabcpp), EC 3.6.3.27
   ATP [cytosol] + H2O [cytosol] + Phosphate [periplasm] → ADP [cytosol] + H+ [cytosol] + 2 Phosphate [cytosol]
   Genes: (k141_29_69 and k141_29_72) or (k141_29_72 and k141_29_73) or (k141_29_69 and k141_29_71 and k141_29_72) or (k141_29_71 and k141_29_72 and k141_29_73) or (k141_29_70 and k141_29_71 and k141_29_72 and k141_29_73)
   Rhea 24440, 24441; MetaNetX MNXR102870

19. Salmochelin S4 Fe III transport via ABC system periplasm (SALCHS4FEabcpp)
   ATP [cytosol] + H2O [cytosol] + Salmochelin-S4-Fe-III [periplasm] → ADP [cytosol] + H+ [cytosol] + Phosphate [cytosol] + Salmochelin-S4-Fe-III [cytosol]
   Genes: k141_15_145 or k141_8_26
   MetaNetX MNXR104256

20. Salmochelin S4 Fe III reduction Fe III unloading (SALCHS4FER3)
   Reduced riboflavin + 2 Salmochelin-S4-Fe-III → 2 Fe2+ + 4 H+ + Riboflavin C17H20N4O6 + 2 Salmochelin-S4  (cytosol)
   MetaNetX MNXR104255

21. Salmochelin S4 transport secretion periplasm (SALCHS4tex)
   H+ [periplasm] + Salmochelin-S4 [periplasm] → H+ [cytosol] + Salmochelin-S4 [extracellular space]
   MetaNetX MNXR104261

22. Selenite transport via diffusion, cytosol (SELTt)
   Selenite [extracellular space] ⇌ Selenite [cytosol]
   Rhea 34891, 34892; MetaNetX MNXR104325

23. Selenatenate transport via ABC system (periplasm) (SELabcpp)
   ATP [cytosol] + H2O [cytosol] + Selenate [periplasm] → ADP [cytosol] + H+ [cytosol] + Phosphate [cytosol] + Selenate [cytosol]
   Genes: k141_25_187 or k141_29_80 or k141_8_177

24. SELt
   Selenate [extracellular space] ⇌ Selenate [cytosol]

25. Selenate transport via proton symport (periplasm) (SELtpp)
   2 H+ [periplasm] + Selenate [periplasm] → 2 H+ [cytosol] + Selenate [cytosol]
   Genes: k141_41_26 or k141_8_177
   MetaNetX MNXR104328

26. Selenite ABC transporter (periplasm) (SLNTabcpp)
   ATP [cytosol] + H2O [cytosol] + Selenite [periplasm] → ADP [cytosol] + H+ [cytosol] + Phosphate [cytosol] + Selenite [cytosol]
   Genes: k141_8_177

27. Selenite transport via proton symport (periplasm) (SLNTtpp)
   H+ [periplasm] + Selenite [periplasm] → H+ [cytosol] + Selenite [cytosol]
   Genes: k141_41_26 or k141_8_177
   MetaNetX MNXR104445

28. Sulfate transport in via proton symport (periplasm to cytoplasm) (SO4t2pp)
   H+ [periplasm] + Sulfate [periplasm] → H+ [cytosol] + Sulfate [cytosol]
   Genes: k141_7_150
   Rhea 28574, 28575; MetaNetX MNXR104466

29. Sulfate transport via ABC system (periplasm) (SULabcpp), EC 3.6.3.25
   ATP [cytosol] + H2O [cytosol] + Sulfate [periplasm] → ADP [cytosol] + H+ [cytosol] + Phosphate [cytosol] + Sulfate [cytosol]
   Genes: k141_41_26 or k141_43_274 or k141_8_177
   Rhea 10192, 10193; MetaNetX MNXR104655

30. Thiosulfate transport via ABC system (periplasm) (TSULabcpp), EC 3.6.3.25
   ATP [cytosol] + H2O [cytosol] + Thiosulfate [periplasm] → ADP [cytosol] + H+ [cytosol] + Phosphate [cytosol] + Thiosulfate [cytosol]
   Genes: k141_41_26 or k141_43_274 or k141_8_177
   Rhea 29871, 29872; MetaNetX MNXR104964

31. Cadmium (Cd+2) ABC transporter (periplasm) (CD2abcpp), EC 3.6.3.3, 3.6.3.46
   ATP [cytosol] + Cadmium [cytosol] + H2O [cytosol] → ADP [cytosol] + Cadmium [periplasm] + H+ [cytosol] + Phosphate [cytosol]
   Genes: k141_22_58
   Rhea 12132, 12133; MetaNetX MNXR96495

32. Cadmium (+2) transport in via permease (no H+) (CD2tpp)
   Cadmium [periplasm] → Cadmium [cytosol]
   Genes: k141_43_243
   Rhea 28707, 28708; MetaNetX MNXR96499

33. Chloride transport out via proton antiport (2:1) (periplasm) (CLt3_2pp)
   2 Chloride [cytosol] + H+ [periplasm] → 2 Chloride [periplasm] + H+ [cytosol]
   Genes: k141_15_260
   Rhea 29567, 29568; MetaNetX MNXR96796

34. Chloride ion transport in via diffusion (periplasm) (CLtipp)
   Chloride [periplasm] → Chloride [cytosol]
   Genes: k141_15_260

35. Cobalt (Co+2) ABC transporter (periplasm) (COBALT2abcpp)
   ATP [cytosol] + Co2+ [cytosol] + H2O [cytosol] → ADP [cytosol] + Co2+ [periplasm] + H+ [cytosol] + Phosphate [cytosol]
   Genes: k141_17_58 or k141_22_58
   Rhea 32779, 32780; MetaNetX MNXR96819

36. Cobalt transport in via permease (no H+) (COBALT2tpp)
   Co2+ [periplasm] → Co2+ [cytosol]
   Genes: k141_17_64 or k141_43_243
   Rhea 28578, 28579; MetaNetX MNXR96821

37. Cobalt II transport via ABC system periplasm I (Cobalt2abcppI)
   ATP [cytosol] + Co2+ [periplasm] + H2O [cytosol] → ADP [cytosol] + Co2+ [cytosol] + H+ [cytosol] + Phosphate [cytosol]
   Genes: k141_17_58
   Rhea 32779, 32780; MetaNetX MNXR96862

38. Copper (Cu+2) ABC transporter (periplasm) (CU2abcpp), EC 3.6.3.4
   ATP [cytosol] + Copper [cytosol] + H2O [cytosol] → ADP [cytosol] + Copper [periplasm] + H+ [cytosol] + Phosphate [cytosol]
   Genes: k141_22_58 or k141_7_106
   Rhea 10376, 10377; MetaNetX MNXR96950

39. Copper transport in via permease (no H+) (CU2tpp)
   Copper [periplasm] → Copper [cytosol]
   Genes: k141_43_243
   Rhea 28703, 28704; MetaNetX MNXR96951

40. Potassium ABC transporter (periplasm) (Kabcpp), EC 3.6.3.10, 3.6.3.12
   ATP [cytosol] + H2O [cytosol] + Potassium [periplasm] → ADP [cytosol] + H+ [cytosol] + Potassium [cytosol] + Phosphate [cytosol]
   Genes: (k141_16_260 and k141_16_261) or (k141_16_260 and k141_16_261 and k141_16_262) or (k141_16_260 and k141_16_261 and k141_17_10) or (k141_16_257 and k141_16_262 and k141_17_8 and k141_17_9)
   Rhea 16777, 16778; MetaNetX MNXR100657

41. Potassium transport out via proton antiport (periplasm) (Kt3pp)
   H+ [periplasm] + Potassium [cytosol] → H+ [cytosol] + Potassium [periplasm]
   Genes: k141_16_139 or k141_1_6 or k141_43_119
   Rhea 29467, 29468; MetaNetX MNXR100939

42. Potassium transport in via proton symport (periplasm) (Kt2pp)
   H+ [periplasm] + Potassium [periplasm] → H+ [cytosol] + Potassium [cytosol]
   Genes: k141_16_237 or k141_36_57
   Rhea 28490, 28491; MetaNetX MNXR100951

43. Nickle (Ni+2) ABC transporter (periplasm) (NI2abcpp), EC 3.6.3.24
   ATP [cytosol] + H2O [cytosol] + Nickel [cytosol] → ADP [cytosol] + H+ [cytosol] + Nickel [periplasm] + Phosphate [cytosol]
   Genes: k141_22_58
   Rhea 15557, 15558; MetaNetX MNXR101955

44. Nickel (+2) transport in via permease (no H+) (NI2tpp)
   Nickel [periplasm] → Nickel [cytosol]
   Genes: k141_17_64
   Rhea 29831, 29832; MetaNetX MNXR101958

45. Nickel transport via ABC system (uptake, periplasm) (NI2uabcpp), EC 3.6.3.24
   ATP [cytosol] + H2O [cytosol] + Nickel [periplasm] → ADP [cytosol] + H+ [cytosol] + Nickel [cytosol] + Phosphate [cytosol]
   Genes: k141_17_58 or k141_8_160 or (k141_17_58 and k141_43_39) or (k141_17_58 and k141_17_59 and k141_17_60)
   Rhea 15557, 15558; MetaNetX MNXR101959

46. Zinc (Zn+2) ABC transporter, efflux (periplasm) (ZN2abcpp), EC 3.6.3.5
   ATP [cytosol] + H2O [cytosol] + Zinc [cytosol] → ADP [cytosol] + H+ [cytosol] + Phosphate [cytosol] + Zinc [periplasm]
   Genes: k141_22_58
   Rhea 20621, 20622; MetaNetX MNXR105277

47. Zinc transport in via permease (no H+) (ZN2tpp)
   Zinc [periplasm] → Zinc [cytosol]
   Genes: k141_43_243
   Rhea 29351, 29352; MetaNetX MNXR105280

48. Zinc (Zn+2) transport via ABC system (periplasm) (ZNabcpp), EC 3.6.3.5
   ATP [cytosol] + H2O [cytosol] + Zinc [periplasm] → ADP [cytosol] + H+ [cytosol] + Phosphate [cytosol] + Zinc [cytosol]
   Genes: k141_17_37 or k141_32_28 or k141_41_26 or k141_41_55 or k141_8_26 or (k141_17_27 and k141_8_27)
   Rhea 29795, 29796; MetaNetX MNXR105281

Genes: k141_22_58, k141_43_243, k141_15_260, k141_17_58, k141_17_64, k141_7_106, k141_22_51, k141_8_26, k141_8_27, k141_15_145, k141_17_37, k141_15_147, k141_16_260, k141_16_261, k141_16_262, k141_17_10, k141_16_257, k141_17_8, k141_17_9, k141_16_237, k141_36_57, k141_16_139, k141_1_6, k141_43_119, k141_36_40, k141_41_55, k141_8_24, k141_1_38, k141_8_160, k141_43_39, k141_17_59, k141_17_60, k141_29_69, k141_29_72, k141_29_73, k141_29_71, k141_29_70, k141_25_187, k141_29_80, k141_8_177, k141_41_26, k141_7_150, k141_43_274, k141_32_28, k141_17_27